One subsystem of GCF_001425355 (apachecolab/GEM-Generation-Pipeline), a genome-scale metabolic model of an organism or community that the file does not name: 6 reactions and 3 genes.
The model file names no subsystems; reactions are grouped by the subsystem or pathway that their identifiers have in BiGG, VMH, KEGG or MetaCyc, so a group may be only a fragment of its pathway.

reaction | equation | compartment | EC | gene rule | PMID
CD6P | CTP + D-Fructose 6-phosphate -> CDP + D-Fructose 1,6-bisphosphate + H+ | cytosol | - | WP_055984050.1 | -
D Fructose 1 phosphate D glyceraldehyde 3 phosphate lyase | D-Fructose 1-phosphate <-> Dihydroxyacetone phosphate + D-Glyceraldehyde | cytosol | 4.1.2.13 | - | -
ID6P | D-Fructose 6-phosphate + ITP -> D-Fructose 1,6-bisphosphate + H+ + IDP | cytosol | - | WP_055984050.1 | -
Mannose 1 phosphate guanylyltransferase | GTP + H+ + D-Mannose 1-phosphate -> GDP-D-mannose + Diphosphate | cytosol | 2.7.7.13 | WP_055985182.1 or WP_055985696.1 | -
D sorbitol dehydrogenase  D fructose producing | NAD+ + D-Sorbitol -> D-Fructose + H+ + NADH | cytosol | 1.1.1.14, 1.1.1.15 | - | -
UTP:D-fructose-6-phosphate 1-phosphotransferase EC:2.7.1.11 | D-Fructose 6-phosphate + UTP -> D-Fructose 1,6-bisphosphate + H+ + UDP | cytosol | - | WP_055984050.1 | -

Subsystem: Fructose and mannose metabolism